Metabolic pathways - Pseudomonas aeruginosa PA1R (part 5 of 10)
KEGG pathway paer01100
Organism: Pseudomonas aeruginosa PA1R (Prokaryotes > Bacteria > other Gammaproteobacteria > Pseudomonas)
Genes are placed on KEGG's reference pathway by orthology. The organism may not use every step.

Lipoic acid biosynthesis, plants and bacteria, octanoyl-ACP => dihydrolipoyl-E2/H (module M00881, complete in this genome)
(4) [Glycine cleavage system H]-N6-octanoyl-L-lysine <=> Dihydrolipoylprotein. [Glycine cleavage system H]-N6-octanoyl-L-lysine + [Fe-S] cluster scaffold protein carrying a [4Fe-4S]2+ cluster + 2 S-Adenosyl-L-methionine + 2 Reduced [2Fe-2S] ferredoxin + 8 H+ <=> Dihydrolipoylprotein + [Fe-S] cluster scaffold protein + 2 Hydrogen sulfide + 4 Fe2+ + 2 L-Methionine + 2 5'-Deoxyadenosine + 2 Oxidized [2Fe-2S] ferredoxin (R12424, EC 2.8.1.8). Catalysed by lipoyl synthase: PA1R_gp1885.

Hydroxyproline degradation, trans-4-hydroxy-L-proline => 2-oxoglutarate (module M00948, complete in this genome)
(1) Hydroxyproline <=> cis-4-Hydroxy-D-proline (R03296, EC 5.1.1.8). Catalysed by 4-hydroxyproline epimerase: PA1R_gp4875.
(2) cis-4-Hydroxy-D-proline <=> 1-Pyrroline-4-hydroxy-2-carboxylate. cis-4-Hydroxy-D-proline + Acceptor <=> 1-Pyrroline-4-hydroxy-2-carboxylate + Reduced acceptor (R11428, EC 1.5.99.-). Catalysed by D-hydroxyproline dehydrogenase subunit beta: PA1R_gp4874; D-hydroxyproline dehydrogenase subunit alpha: PA1R_gp4872; D-hydroxyproline dehydrogenase subunit gamma: PA1R_gp4873.
(3) 1-Pyrroline-4-hydroxy-2-carboxylate <=> 2,5-Dioxopentanoate. 1-Pyrroline-4-hydroxy-2-carboxylate + H2O <=> 2,5-Dioxopentanoate + Ammonia (R02280, EC 3.5.4.22). Catalysed by 1-pyrroline-4-hydroxy-2-carboxylate deaminase: PA1R_gp4860.
(4) 2,5-Dioxopentanoate <=> 2-Oxoglutarate. 2,5-Dioxopentanoate + NADP+ + H2O <=> 2-Oxoglutarate + NADPH + H+ (R00264, EC 1.2.1.26, 1.2.1.3). Catalysed by aldehyde dehydrogenase (NAD+): PA1R_gp2821; 2,5-dioxopentanoate dehydrogenase: PA1R_gp4859, PA1R_gp5688.

Guanine ribonucleotide degradation, GMP => Urate (module M00959, complete in this genome)
(1) GMP <=> Guanosine. GMP + H2O <=> Guanosine + Orthophosphate (R01227, EC 3.1.3.5, 3.1.3.-). Catalysed by 5'/3'-nucleotidase: PA1R_gp1443; GMP/IMP 5'-nucleotidase: PA1R_gp3108.
(2) Guanosine <=> Guanine. Guanosine + Orthophosphate <=> Guanine + alpha-D-Ribose 1-phosphate (R02147, EC 2.4.2.1). Catalysed by purine-nucleoside/S-methyl-5'-thioadenosine phosphorylase / adenosine deaminase: PA1R_gp2446, PA1R_gp5051; purine/pyrimidine-nucleoside phosphorylase: PA1R_gp5155.
(3) Guanine <=> Xanthine. Guanine + H2O <=> Xanthine + Ammonia (R01676, EC 3.5.4.3). Catalysed by guanine deaminase: PA1R_gp0293, PA1R_gp3648, PA1R_gp5103.
(4) Xanthine <=> Urate. Reaction R02103 (PA1R_gp5563, PA1R_gp5562, PA1R_gp5106, PA1R_gp5105, PA1R_gp5561), as in step 7 of module M00958.

UDP-GalNAcA biosynthesis, UDP-GlcNAc => UDP-GalNAcA (module M01036, complete in this genome)
(1) UDP-N-acetyl-alpha-D-glucosamine <=> UDP-N-acetyl-2-amino-2-deoxy-D-glucuronate. UDP-N-acetyl-alpha-D-glucosamine + 2 NAD+ + H2O <=> UDP-N-acetyl-2-amino-2-deoxy-D-glucuronate + 2 NADH + 2 H+ (R00421, EC 1.1.1.136). Catalysed by UDP-N-acetyl-D-glucosamine/UDP-N-acetyl-D-galactosamine dehydrogenase: PA1R_gp0991.
(2) UDP-N-acetyl-2-amino-2-deoxy-D-glucuronate <=> UDP-N-acetyl-D-galactosaminuronic acid (R08706, EC 5.1.3.45). Catalysed by UDP-N-acetylglucosamine/UDP-N-acetyl-alpha-D-glucosaminouronate 4-epimerase: PA1R_gp0990.
(3) From the substrate of step 1: UDP-N-acetyl-alpha-D-glucosamine <=> UDP-N-acetyl-D-galactosamine (R00418, EC 5.1.3.7). Catalysed by UDP-N-acetylglucosamine/UDP-N-acetyl-alpha-D-glucosaminouronate 4-epimerase: PA1R_gp0990.
(4) UDP-N-acetyl-D-galactosamine <=> UDP-N-acetyl-D-galactosaminuronic acid. UDP-N-acetyl-D-galactosamine + 2 NAD+ + H2O <=> UDP-N-acetyl-D-galactosaminuronic acid + 2 NADH + 2 H+ (R06894, EC 1.1.1.-). Catalysed by UDP-N-acetyl-D-glucosamine/UDP-N-acetyl-D-galactosamine dehydrogenase: PA1R_gp0991.

UDP-MurNAc biosynthesis, anhMurNAc => UDP-MurNAc (module M00996, complete in this genome)
(1) 1,6-Anhydro-N-acetyl-beta-muramate <=> N-Acetylmuramic acid 6-phosphate. ATP + 1,6-Anhydro-N-acetyl-beta-muramate + H2O <=> ADP + N-Acetylmuramic acid 6-phosphate (R12755, EC 2.7.1.170). Catalysed by anhydro-N-acetylmuramic acid kinase: PA1R_gp4166.
(2) N-Acetylmuramic acid 6-phosphate <=> N-Acetylmuramate. N-Acetylmuramic acid 6-phosphate + H2O <=> N-Acetylmuramate + Orthophosphate (R11785, EC 3.1.3.105). Catalysed by N-acetyl-D-muramate 6-phosphate phosphatase: PA1R_gp1003.
(3) N-Acetylmuramate <=> N-Acetylmuramic acid alpha-1-phosphate. N-Acetylmuramate + ATP <=> N-Acetylmuramic acid alpha-1-phosphate + ADP (R11024, EC 2.7.1.221). Catalysed by N-acetylmuramate 1-kinase: PA1R_gp4107.
(4) N-Acetylmuramic acid alpha-1-phosphate <=> UDP-N-acetylmuramate. N-Acetylmuramic acid alpha-1-phosphate + UTP <=> UDP-N-acetylmuramate + Diphosphate (R11025, EC 2.7.7.99). Catalysed by N-acetyl-alpha-D-muramate 1-phosphate uridylyltransferase: PA1R_gp4108.

Serine biosynthesis, glycerate-3P => serine (module M00020, complete in this genome)
(1) 3-Phospho-D-glycerate <=> 3-Phosphonooxypyruvate. 3-Phospho-D-glycerate + NAD+ <=> 3-Phosphonooxypyruvate + NADH + H+ (R01513, EC 1.1.1.95). Catalysed by D-3-phosphoglycerate dehydrogenase / 2-oxoglutarate reductase: PA1R_gp3825.
(2) 3-Phosphonooxypyruvate <=> O-Phospho-L-serine. O-Phospho-L-serine + 2-Oxoglutarate <=> 3-Phosphonooxypyruvate + L-Glutamate (R04173, EC 2.6.1.52). Catalysed by phosphoserine aminotransferase: PA1R_gp0998.
(3) O-Phospho-L-serine <=> L-Serine. O-Phospho-L-serine + H2O <=> L-Serine + Orthophosphate (R00582, EC 3.1.3.3). Catalysed by phosphoserine phosphatase: PA1R_gp2883; phosphoserine / homoserine phosphotransferase: PA1R_gp5334, PA1R_gp5374.

Phenylalanine biosynthesis, chorismate => phenylpyruvate => phenylalanine (module M00024, complete in this genome)
(1) Chorismate <=> Prephenate (R01715, EC 5.4.99.5). Catalysed by chorismate mutase: PA1R_gp3116; chorismate mutase / prephenate dehydratase: PA1R_gp0997.
(2) Prephenate <=> Phenylpyruvate. Prephenate <=> Phenylpyruvate + H2O + CO2 (R01373, EC 4.2.1.51, 4.2.1.91). Catalysed by cyclohexadienyl dehydratase: PA1R_gp1316; chorismate mutase / prephenate dehydratase: PA1R_gp0997.
(3) Phenylpyruvate <=> L-Phenylalanine. L-Phenylalanine + 2-Oxoglutarate <=> Phenylpyruvate + L-Glutamate (R00694, EC 2.6.1.1, 2.6.1.57, 2.6.1.9). Catalysed by aspartate aminotransferase: PA1R_gp4392; histidinol-phosphate aminotransferase: PA1R_gp0326, PA1R_gp0996, PA1R_gp2347; aromatic-amino-acid transaminase: PA1R_gp0982.

Tyrosine biosynthesis, chorismate => arogenate => tyrosine (module M00040, complete in this genome)
(1) Chorismate <=> Prephenate. Reaction R01715 (PA1R_gp3116, PA1R_gp0997), as in step 1 of module M00024.
(2) Prephenate <=> L-Arogenate. Oxaloacetate + L-Arogenate <=> L-Aspartate + Prephenate (R01731, EC 2.6.1.57). Catalysed by aromatic-amino-acid transaminase: PA1R_gp0982.
(3) L-Arogenate <=> L-Tyrosine. L-Arogenate + NAD+ <=> L-Tyrosine + CO2 + NADH + H+ (R00732, EC 1.3.1.43). Catalysed by cyclohexadieny/prephenate dehydrogenase / 3-phosphoshikimate 1-carboxyvinyltransferase: PA1R_gp0995.

Proline biosynthesis, glutamate => proline (module M00015, complete in this genome)
(1) L-Glutamate <=> L-Glutamyl 5-phosphate. ATP + L-Glutamate <=> ADP + L-Glutamyl 5-phosphate (R00239, EC 2.7.2.11). Catalysed by glutamate 5-kinase: PA1R_gp2469.
(2) L-Glutamyl 5-phosphate <=> L-Glutamate 5-semialdehyde. L-Glutamate 5-semialdehyde + Orthophosphate + NADP+ <=> L-Glutamyl 5-phosphate + NADPH + H+ (R03313, EC 1.2.1.41). Catalysed by glutamate-5-semialdehyde dehydrogenase: PA1R_gp1896.
(3) L-Glutamate 5-semialdehyde <=> (S)-1-Pyrroline-5-carboxylate. L-Glutamate 5-semialdehyde <=> (S)-1-Pyrroline-5-carboxylate + H2O (R03314). Non-enzymatic.
(4) (S)-1-Pyrroline-5-carboxylate <=> L-Proline. L-Proline + NADP+ <=> (S)-1-Pyrroline-5-carboxylate + NADPH + H+ (R01251, EC 1.5.1.2). Catalysed by pyrroline-5-carboxylate reductase: PA1R_gp3904.

Betaine biosynthesis, choline => betaine (module M00555, complete in this genome)
(1) Choline <=> Betaine aldehyde. Choline + Acceptor <=> Betaine aldehyde + Reduced acceptor (R01025, EC 1.1.99.1). Catalysed by choline dehydrogenase: PA1R_gp3307.
(2) Betaine aldehyde <=> Betaine. Betaine aldehyde + NAD+ + H2O <=> Betaine + NADH + 2 H+ (R02565, EC 1.2.1.8). Catalysed by betaine-aldehyde dehydrogenase: PA1R_gp3308. Alternatively: Betaine aldehyde + NADP+ + H2O <=> Betaine + NADPH + 2 H+ (R02566, EC 1.2.1.8). Catalysed by betaine-aldehyde dehydrogenase: PA1R_gp3308.

Assimilatory nitrate reduction, nitrate => ammonia (module M00531, complete in this genome)
(1) Nitrate <=> Nitrite. Reaction R00798 (PA1R_gp1765, PA1R_gp1764, PA1R_gp5356, PA1R_gp5396, PA1R_gp1762, PA1R_gp4785, PA1R_gp4784), as in step 1 of module M00529.
(2) Nitrite <=> Ammonia. Ammonia + 3 NAD+ + 2 H2O <=> Nitrite + 3 NADH + 3 H+ (R00787, EC 1.7.1.4). Catalysed by nitrite reductase [NAD(P)H] small subunit: PA1R_gp5357, PA1R_gp5397; nitrite reductase [NAD(P)H] large subunit: PA1R_gp5358, PA1R_gp5398. Alternatively: Ammonia + 3 NADP+ + 2 H2O <=> Nitrite + 3 NADPH + 3 H+ (R00789, EC 1.7.1.4). Catalysed by nitrite reductase [NAD(P)H] small subunit: PA1R_gp5357, PA1R_gp5397; nitrite reductase [NAD(P)H] large subunit: PA1R_gp5358, PA1R_gp5398.

Phosphatidylethanolamine (PE) biosynthesis, PA => PS => PE (module M00093, complete in this genome)
(1) Phosphatidate <=> CDP-diacylglycerol. CTP + Phosphatidate <=> Diphosphate + CDP-diacylglycerol (R01799, EC 2.7.7.41). Catalysed by phosphatidate cytidylyltransferase: PA1R_gp0331, PA1R_gp1468.
(2) CDP-diacylglycerol <=> Phosphatidylserine. CDP-diacylglycerol + L-Serine <=> CMP + Phosphatidylserine (R01800, EC 2.7.8.8). Catalysed by CDP-diacylglycerol---serine O-phosphatidyltransferase: PA1R_gp2609.
(3) Phosphatidylserine <=> Phosphatidylethanolamine. Phosphatidylserine <=> Phosphatidylethanolamine + CO2 (R02055, EC 4.1.1.65). Catalysed by phosphatidylserine decarboxylase: PA1R_gp2880.

Arginine biosynthesis, ornithine => arginine (module M00844, complete in this genome)
(1) Carbamoyl phosphate + L-Ornithine <=> L-Citrulline. Carbamoyl phosphate + L-Ornithine <=> Orthophosphate + L-Citrulline (R01398, EC 2.1.3.3). Catalysed by ornithine carbamoyltransferase: PA1R_gp1355, PA1R_gp3103.
(2) L-Citrulline + L-Aspartate <=> N-(L-Arginino)succinate. ATP + L-Citrulline + L-Aspartate <=> AMP + Diphosphate + N-(L-Arginino)succinate (R01954, EC 6.3.4.5). Catalysed by argininosuccinate synthase: PA1R_gp1343.
(3) N-(L-Arginino)succinate <=> L-Arginine + Fumarate. N-(L-Arginino)succinate <=> Fumarate + L-Arginine (R01086, EC 4.3.2.1). Catalysed by argininosuccinate lyase: PA1R_gp3197.

D-Arginine racemization, D-arginine => L-arginine (module M00947, complete in this genome)
(1) D-Arginine <=> 5-Guanidino-2-oxopentanoate. D-Arginine + Acceptor + H2O <=> 5-Guanidino-2-oxopentanoate + Ammonia + Reduced acceptor (R11018, EC 1.4.99.6). Catalysed by D-arginine dehydrogenase: PA1R_gp1757.
(2) 5-Guanidino-2-oxopentanoate <=> L-Arginine. 5-Guanidino-2-oxopentanoate + NADH + H+ + Ammonia <=> L-Arginine + NAD+ + H2O (R11031, EC 1.4.1.25). Catalysed by L-arginine dehydrogenase: PA1R_gp1756. Alternatively: 5-Guanidino-2-oxopentanoate + NADPH + H+ + Ammonia <=> L-Arginine + NADP+ + H2O (R11032, EC 1.4.1.25). Catalysed by L-arginine dehydrogenase: PA1R_gp1756.

GDP-Man biosynthesis, Fru-6P => GDP-Man (module M01000, complete in this genome)
(1) D-Fructose 6-phosphate <=> D-Mannose 6-phosphate. D-Mannose 6-phosphate <=> D-Fructose 6-phosphate (R00772, EC 5.3.1.8). Catalysed by mannose-1-phosphate guanylyltransferase / mannose-6-phosphate isomerase: PA1R_gp0033, PA1R_gp1370, PA1R_gp3387.
(2) D-Mannose 6-phosphate <=> D-Mannose 1-phosphate (R01818, EC 5.4.2.8). Catalysed by phosphomannomutase / phosphoglucomutase: PA1R_gp3253.
(3) D-Mannose 1-phosphate <=> GDP-mannose. GTP + D-Mannose 1-phosphate <=> Diphosphate + GDP-mannose (R00885, EC 2.7.7.13). Catalysed by mannose-1-phosphate guanylyltransferase / mannose-6-phosphate isomerase: PA1R_gp0033, PA1R_gp1370, PA1R_gp3387.

GDP-D-Rha biosynthesis, GDP-Man => GDP-D-Rha (module M01018, complete in this genome)
(1) GDP-mannose <=> GDP-4-dehydro-6-deoxy-D-mannose. GDP-mannose <=> GDP-4-dehydro-6-deoxy-D-mannose + H2O (R00888, EC 4.2.1.47). Catalysed by GDPmannose 4,6-dehydratase: PA1R_gp3388.
(2) GDP-4-dehydro-6-deoxy-D-mannose <=> GDP-6-deoxy-D-mannose. GDP-6-deoxy-D-mannose + NAD+ <=> GDP-4-dehydro-6-deoxy-D-mannose + NADH + H+ (R03397, EC 1.1.1.281). Catalysed by GDP-4-dehydro-6-deoxy-D-mannose reductase: PA1R_gp3389. Alternatively: GDP-6-deoxy-D-mannose + NADP+ <=> GDP-4-dehydro-6-deoxy-D-mannose + NADPH + H+ (R03399, EC 1.1.1.281). Catalysed by GDP-4-dehydro-6-deoxy-D-mannose reductase: PA1R_gp3389.

Cysteine biosynthesis, serine => cysteine (module M00021, complete in this genome)
(1) L-Serine <=> O-Acetyl-L-serine. L-Serine + Acetyl-CoA <=> O-Acetyl-L-serine + CoA (R00586, EC 2.3.1.30). Catalysed by serine O-acetyltransferase: PA1R_gp1680.
(2) O-Acetyl-L-serine + Hydrogen sulfide <=> L-Cysteine. O-Acetyl-L-serine + Hydrogen sulfide <=> L-Cysteine + Acetate (R00897, EC 2.5.1.47). Catalysed by cysteine synthase: PA1R_gp0517.

Glutathione biosynthesis, glutamate => glutathione (module M00118, complete in this genome)
(1) L-Glutamate <=> gamma-L-Glutamyl-L-cysteine. ATP + L-Glutamate + L-Cysteine <=> ADP + Orthophosphate + gamma-L-Glutamyl-L-cysteine (R00894, EC 6.3.2.2). Catalysed by glutamate---cysteine ligase: PA1R_gp3136; glutamate---cysteine ligase / carboxylate-amine ligase: PA1R_gp5660.
(2) gamma-L-Glutamyl-L-cysteine <=> Glutathione. ATP + gamma-L-Glutamyl-L-cysteine + Glycine <=> ADP + Orthophosphate + Glutathione (R00497, EC 6.3.2.3). Catalysed by glutathione synthase: PA1R_gp3918.

Anthranilate degradation, anthranilate => catechol (module M00637, complete in this genome)
(1) Anthranilate <=> Catechol. Anthranilate + Oxygen + NADH + H+ <=> Catechol + Ammonia + CO2 + NAD+ (R00823, EC 1.14.12.1). Catalysed by anthranilate 1,2-dioxygenase (deaminating, decarboxylating) large subunit: PA1R_gp0306; anthranilate 1,2-dioxygenase (deaminating, decarboxylating) small subunit: PA1R_gp0307; anthranilate 1,2-dioxygenase reductase component: PA1R_gp0308. Alternatively: Anthranilate + Oxygen + NADPH + H+ <=> Catechol + Ammonia + CO2 + NADP+ (R00825, EC 1.14.12.1). Catalysed by anthranilate 1,2-dioxygenase (deaminating, decarboxylating) large subunit: PA1R_gp0306; anthranilate 1,2-dioxygenase (deaminating, decarboxylating) small subunit: PA1R_gp0307; anthranilate 1,2-dioxygenase reductase component: PA1R_gp0308.

Phosphate acetyltransferase-acetate kinase pathway, acetyl-CoA => acetate (module M00579, complete in this genome)
(1) Acetyl-CoA <=> Acetyl phosphate. Acetyl-CoA + Orthophosphate <=> CoA + Acetyl phosphate (R00230, EC 2.3.1.8). Catalysed by phosphate acetyltransferase: PA1R_gp4357.
(2) Acetyl phosphate <=> Acetate. ATP + Acetate <=> ADP + Acetyl phosphate (R00315, EC 2.7.2.1). Catalysed by acetate kinase: PA1R_gp4358.

Proline degradation, proline => glutamate (module M00970, complete in this genome)
(1) L-Proline <=> (S)-1-Pyrroline-5-carboxylate. L-Proline + Quinone <=> (S)-1-Pyrroline-5-carboxylate + Hydroquinone (R01253, EC 1.5.5.2). Catalysed by RHH-type transcriptional regulator, proline utilization regulon repressor / proline dehydrogenase / delta 1-pyrroline-5-carboxylate dehydrogenase: PA1R_gp4275.
(2) (S)-1-Pyrroline-5-carboxylate <=> L-Glutamate 5-semialdehyde. L-Glutamate 5-semialdehyde <=> (S)-1-Pyrroline-5-carboxylate + H2O (R03314). Non-enzymatic.
(3) L-Glutamate 5-semialdehyde <=> L-Glutamate. L-Glutamate 5-semialdehyde + NADP+ + H2O <=> L-Glutamate + NADPH + H+ (R13148, EC 1.2.1.88). Catalysed by RHH-type transcriptional regulator, proline utilization regulon repressor / proline dehydrogenase / delta 1-pyrroline-5-carboxylate dehydrogenase: PA1R_gp4275.

Cobalamin biosynthesis, anaerobic, uroporphyrinogen III => sirohydrochlorin => cobyrinate a,c-diamide (module M00924, partly present)
(1) Uroporphyrinogen III <=> Precorrin 2. Reaction R03194 (PA1R_gp0412, PA1R_gp4020, PA1R_gp5355, PA1R_gp5395, PA1R_gp3192), as in step 6 of module M00846.
(2) Precorrin 2 <=> Sirohydrochlorin. Reaction R03947 (PA1R_gp0412), as in step 7 of module M00846.
(3) Sirohydrochlorin <=> Cobalt-sirohydrochlorin. Reaction R05807. No gene is listed for this step.
(4) Cobalt-sirohydrochlorin <=> Cobalt-factor III. Cobalt-sirohydrochlorin + S-Adenosyl-L-methionine <=> Cobalt-factor III + S-Adenosyl-L-homocysteine (R05808, EC 2.1.1.151). Catalysed by precorrin-2/cobalt-factor-2 C20-methyltransferase: PA1R_gp0736.
(5) Cobalt-factor III <=> Cobalt-precorrin 4. S-Adenosyl-L-methionine + Cobalt-factor III + Reduced acceptor <=> S-Adenosyl-L-homocysteine + Cobalt-precorrin 4 + Acceptor (R11580, EC 2.1.1.272). Catalysed by cobalt-precorrin 5A hydrolase / cobalt-factor III methyltransferase / precorrin-3B C17-methyltransferase: PA1R_gp0735.
(6) Cobalt-precorrin 4 <=> Cobalt-precorrin 5A. Cobalt-precorrin 4 + S-Adenosyl-L-methionine <=> Cobalt-precorrin 5A + S-Adenosyl-L-homocysteine (R05810, EC 2.1.1.271). Catalysed by precorrin-4/cobalt-precorrin-4 C11-methyltransferase: PA1R_gp0781.
(7) Cobalt-precorrin 5A <=> Cobalt-precorrin 5B. Cobalt-precorrin 5A + H2O <=> Cobalt-precorrin 5B + Acetaldehyde (R07772, EC 3.7.1.12). Catalysed by cobalt-precorrin 5A hydrolase: PA1R_gp0780; cobalt-precorrin 5A hydrolase / cobalt-factor III methyltransferase / precorrin-3B C17-methyltransferase: PA1R_gp0735.
(8) Cobalt-precorrin 5B <=> Cobalt-precorrin 6. Cobalt-precorrin 5B + S-Adenosyl-L-methionine <=> Cobalt-precorrin 6 + S-Adenosyl-L-homocysteine (R07773, EC 2.1.1.195). Catalysed by cobalt-precorrin-5B (C1)-methyltransferase: PA1R_gp0740.
(9) Cobalt-precorrin 6 <=> Cobalt-dihydro-precorrin 6. Cobalt-precorrin 6 + NADH + H+ <=> Cobalt-dihydro-precorrin 6 + NAD+ (R05812, EC 1.3.1.106). Catalysed by precorrin-6A/cobalt-precorrin-6A reductase: PA1R_gp0741.
(10) Cobalt-dihydro-precorrin 6 <=> Cobalt-precorrin 7. Cobalt-dihydro-precorrin 6 + S-Adenosyl-L-methionine <=> Cobalt-precorrin 7 + S-Adenosyl-L-homocysteine + CO2 (R07774, EC 2.1.1.196). Catalysed by precorrin-6B C5,15-methyltransferase / cobalt-precorrin-6B C5,C15-methyltransferase: PA1R_gp0739.
(11) Cobalt-precorrin 7 <=> Cobalt-precorrin 8. Cobalt-precorrin 7 + S-Adenosyl-L-methionine <=> Cobalt-precorrin 8 + S-Adenosyl-L-homocysteine (R07775, EC 2.1.1.289). Catalysed by precorrin-6B C5,15-methyltransferase / cobalt-precorrin-6B C5,C15-methyltransferase: PA1R_gp0739.
(12) Cobalt-precorrin 8 <=> Cobyrinate (R05814, EC 5.4.99.60). Catalysed by precorrin-8X/cobalt-precorrin-8 methylmutase: PA1R_gp0737.
(13) Cobyrinate <=> Cob(II)yrinate a,c diamide. Cobyrinate + 2 L-Glutamine + 2 ATP + 2 H2O <=> Cob(II)yrinate a,c diamide + 2 L-Glutamate + 2 ADP + 2 Orthophosphate (R05815, EC 6.3.5.11). Catalysed by cobyrinic acid a,c-diamide synthase: PA1R_gp4880.

Cobalamin biosynthesis, aerobic, uroporphyrinogen III => precorrin 2 => cobyrinate a,c-diamide (module M00925, partly present)
(1) Uroporphyrinogen III <=> Precorrin 2. Reaction R03194 (PA1R_gp0412, PA1R_gp4020, PA1R_gp5355, PA1R_gp5395, PA1R_gp3192), as in step 6 of module M00846.
(2) Precorrin 2 <=> Precorrin 3A. S-Adenosyl-L-methionine + Precorrin 2 <=> S-Adenosyl-L-homocysteine + Precorrin 3A + H+ (R03948, EC 2.1.1.130). Catalysed by precorrin-2/cobalt-factor-2 C20-methyltransferase: PA1R_gp0736.
(3) Precorrin 3A <=> Precorrin 3B. Precorrin 3A + Oxygen + NADH + H+ <=> Precorrin 3B + NAD+ + H2O (R05217, EC 1.14.13.83). Catalysed by precorrin-3B synthase: PA1R_gp0738.
(4) Precorrin 3B <=> Precorrin 4. S-Adenosyl-L-methionine + Precorrin 3B <=> S-Adenosyl-L-homocysteine + Precorrin 4 (R05180, EC 2.1.1.131). Catalysed by cobalt-precorrin 5A hydrolase / cobalt-factor III methyltransferase / precorrin-3B C17-methyltransferase: PA1R_gp0735.
(5) Precorrin 4 <=> Precorrin 5. S-Adenosyl-L-methionine + Precorrin 4 <=> S-Adenosyl-L-homocysteine + Precorrin 5 (R05181, EC 2.1.1.133). Catalysed by precorrin-4/cobalt-precorrin-4 C11-methyltransferase: PA1R_gp0781.
(6) Precorrin 5 <=> Precorrin 6X. Reaction R05219. No gene is listed for this step.
(7) Precorrin 6X <=> Precorrin 6Y. Precorrin 6Y + NADP+ <=> Precorrin 6X + NADPH + H+ (R05150, EC 1.3.1.54). Catalysed by precorrin-6A/cobalt-precorrin-6A reductase: PA1R_gp0741.
(8) Precorrin 6Y <=> Precorrin 8X. 2 S-Adenosyl-L-methionine + Precorrin 6Y <=> 2 S-Adenosyl-L-homocysteine + Precorrin 8X + CO2 (R05149, EC 2.1.1.132). Catalysed by precorrin-6B C5,15-methyltransferase / cobalt-precorrin-6B C5,C15-methyltransferase: PA1R_gp0739.
(9) Precorrin 8X <=> Hydrogenobyrinate (R05177, EC 5.4.99.61). Catalysed by precorrin-8X/cobalt-precorrin-8 methylmutase: PA1R_gp0737.
(10) Hydrogenobyrinate <=> Hydrogenobyrinate a,c diamide. Hydrogenobyrinate + 2 L-Glutamine + 2 ATP + 2 H2O <=> Hydrogenobyrinate a,c diamide + 2 Orthophosphate + 2 L-Glutamate + 2 ADP (R05224, EC 6.3.5.9). Catalysed by cobyrinic acid a,c-diamide synthase: PA1R_gp4880.
(11) Hydrogenobyrinate a,c diamide <=> Cob(II)yrinate a,c diamide. Hydrogenobyrinate a,c diamide + Cobalt ion + ATP + H2O <=> Cob(II)yrinate a,c diamide + Orthophosphate + ADP + H+ (R05227, EC 6.6.1.2). Catalysed by cobaltochelatase CobN: PA1R_gp0776, PA1R_gp5553.

Pentose phosphate pathway (Pentose phosphate cycle) (module M00004, partly present)
(1) beta-D-Glucose 6-phosphate <=> D-Glucono-1,5-lactone 6-phosphate. Reaction R02736 (PA1R_gp1014, PA1R_gp3373), as in step 1 of module M00008. Alternatively: beta-D-Glucose 6-phosphate + NAD+ <=> D-Glucono-1,5-lactone 6-phosphate + NADH + H+ (R10907, EC 1.1.1.363). Catalysed by glucose-6-phosphate 1-dehydrogenase: PA1R_gp1014, PA1R_gp3373.
(2) D-Glucono-1,5-lactone 6-phosphate <=> 6-Phospho-D-gluconate. Reaction R02035 (PA1R_gp1013, PA1R_gp2095), as in step 2 of module M00008.
(3) 6-Phospho-D-gluconate <=> D-Ribulose 5-phosphate. Reaction R01528 or R10221. No gene is listed for this step.
(4) D-Ribulose 5-phosphate <=> D-Xylulose 5-phosphate. Reaction R01529 (PA1R_gp4118), as in step 4 of module M00007.
(5) From the product of step 3: D-Ribulose 5-phosphate <=> D-Ribose 5-phosphate. Reaction R01056. No gene is listed for this step.
(6) D-Ribose 5-phosphate + D-Xylulose 5-phosphate <=> Sedoheptulose 7-phosphate + D-Glyceraldehyde 3-phosphate. Reaction R01641 (PA1R_gp4059), as in step 3 of module M00007.
(7) Sedoheptulose 7-phosphate + D-Glyceraldehyde 3-phosphate <=> D-Erythrose 4-phosphate + D-Fructose 6-phosphate. Reaction R08575 (PA1R_gp0618), as in step 2 of module M00007.
(8) D-Erythrose 4-phosphate + D-Xylulose 5-phosphate <=> D-Fructose 6-phosphate + D-Glyceraldehyde 3-phosphate. Reaction R01067 (PA1R_gp4059), as in step 1 of module M00007.
(9) D-Fructose 6-phosphate <=> alpha-D-Glucose 6-phosphate. alpha-D-Glucose 6-phosphate <=> D-Fructose 6-phosphate (R13199, EC 5.3.1.9). Catalysed by glucose-6-phosphate isomerase: PA1R_gp2648.
(10) alpha-D-Glucose 6-phosphate <=> beta-D-Glucose 6-phosphate (R02739, EC 5.1.3.15, 5.3.1.9). Catalysed by glucose-6-phosphate 1-epimerase: PA1R_gp3355; glucose-6-phosphate isomerase: PA1R_gp2648.

Glycolysis (Embden-Meyerhof pathway), glucose => pyruvate (module M00001, partly present)
(1) alpha-D-Glucose <=> alpha-D-Glucose 6-phosphate. ATP + alpha-D-Glucose <=> ADP + alpha-D-Glucose 6-phosphate (R01786, EC 2.7.1.2). Catalysed by glucokinase: PA1R_gp1024.
(2) alpha-D-Glucose 6-phosphate <=> D-Fructose 6-phosphate. Reaction R13199 (PA1R_gp2648), as in step 9 of module M00004.
(3) D-Fructose 6-phosphate <=> D-Fructose 1,6-bisphosphate. Reaction R00756 or R05805. No gene is listed for this step.
(4) D-Fructose 1,6-bisphosphate <=> Glycerone phosphate + D-Glyceraldehyde 3-phosphate. Reaction R01068 (PA1R_gp4065), as in step 7 of module M00003.
(5) Glycerone phosphate <=> D-Glyceraldehyde 3-phosphate. Reaction R01015 (PA1R_gp2664), as in step 6 of module M00003.
(6) D-Glyceraldehyde 3-phosphate <=> 3-Phospho-D-glyceroyl phosphate. Reaction R01061 (PA1R_gp0834, PA1R_gp1026), as in step 5 of module M00003.
(7) 3-Phospho-D-glyceroyl phosphate <=> 3-Phospho-D-glycerate. Reaction R01512 (PA1R_gp4063), as in step 4 of module M00003.
(8) 3-Phospho-D-glycerate <=> 2-Phospho-D-glycerate. Reaction R01518 (PA1R_gp3058), as in step 3 of module M00003.
(9) 2-Phospho-D-glycerate <=> Phosphoenolpyruvate. Reaction R00658 (PA1R_gp1452), as in step 2 of module M00003.
(10) Phosphoenolpyruvate <=> Pyruvate. ATP + Pyruvate <=> ADP + Phosphoenolpyruvate (R00200, EC 2.7.1.40). Catalysed by pyruvate kinase: PA1R_gp2228, PA1R_gp5080.

KDO2-lipid A biosynthesis, Raetz pathway, LpxL-LpxM type (module M00060, partly present)
(1) UDP-N-acetyl-alpha-D-glucosamine <=> UDP-3-O-(3-hydroxytetradecanoyl)-N-acetylglucosamine. (3R)-3-Hydroxytetradecanoyl-[acyl-carrier protein] + UDP-N-acetyl-alpha-D-glucosamine <=> Acyl-carrier protein + UDP-3-O-(3-hydroxytetradecanoyl)-N-acetylglucosamine (R04567, EC 2.3.1.129). Catalysed by UDP-N-acetylglucosamine acyltransferase: PA1R_gp1461.
(2) UDP-3-O-(3-hydroxytetradecanoyl)-N-acetylglucosamine <=> UDP-3-O-(3-hydroxytetradecanoyl)-D-glucosamine. UDP-3-O-(3-hydroxytetradecanoyl)-N-acetylglucosamine + H2O <=> UDP-3-O-(3-hydroxytetradecanoyl)-D-glucosamine + Acetate (R04587, EC 3.5.1.108). Catalysed by UDP-3-O-[3-hydroxymyristoyl] N-acetylglucosamine deacetylase: PA1R_gp2306.
(3) UDP-3-O-(3-hydroxytetradecanoyl)-D-glucosamine <=> UDP-2,3-bis(3-hydroxytetradecanoyl)glucosamine. UDP-3-O-(3-hydroxytetradecanoyl)-D-glucosamine + (3R)-3-Hydroxytetradecanoyl-[acyl-carrier protein] <=> UDP-2,3-bis(3-hydroxytetradecanoyl)glucosamine + Acyl-carrier protein (R04550, EC 2.3.1.191). Catalysed by UDP-3-O-[3-hydroxymyristoyl] glucosamine N-acyltransferase: PA1R_gp1463.
(4) UDP-2,3-bis(3-hydroxytetradecanoyl)glucosamine <=> Lipid X. UDP-2,3-bis(3-hydroxytetradecanoyl)glucosamine + H2O <=> UMP + Lipid X (R04549, EC 3.6.1.54). Catalysed by UDP-2,3-diacylglucosamine hydrolase: PA1R_gp5410.
(5) UDP-2,3-bis(3-hydroxytetradecanoyl)glucosamine + Lipid X <=> Lipid A disaccharide. UDP-2,3-bis(3-hydroxytetradecanoyl)glucosamine + Lipid X <=> UDP + Lipid A disaccharide (R04606, EC 2.4.1.182). Catalysed by lipid-A-disaccharide synthase: PA1R_gp1460.
(6) Lipid A disaccharide <=> 2,3,2'3'-Tetrakis(3-hydroxytetradecanoyl)-D-glucosaminyl-1,6-beta-D-glucosamine 1,4'-bisphosphate. ATP + Lipid A disaccharide <=> ADP + 2,3,2'3'-Tetrakis(3-hydroxytetradecanoyl)-D-glucosaminyl-1,6-beta-D-glucosamine 1,4'-bisphosphate (R04657, EC 2.7.1.130). Catalysed by tetraacyldisaccharide 4'-kinase: PA1R_gp0813.
(7) 2,3,2'3'-Tetrakis(3-hydroxytetradecanoyl)-D-glucosaminyl-1,6-beta-D-glucosamine 1,4'-bisphosphate <=> 3-Deoxy-D-manno-octulosonyl-lipid IV(A). 2,3,2'3'-Tetrakis(3-hydroxytetradecanoyl)-D-glucosaminyl-1,6-beta-D-glucosamine 1,4'-bisphosphate + CMP-3-deoxy-D-manno-octulosonate <=> 3-Deoxy-D-manno-octulosonyl-lipid IV(A) + CMP (R04658, EC 2.4.99.12). Catalysed by 3-deoxy-D-manno-octulosonic-acid transferase: PA1R_gp2912.
(8) 3-Deoxy-D-manno-octulosonyl-lipid IV(A) <=> KDO2-lipid IVA. 3-Deoxy-D-manno-octulosonyl-lipid IV(A) + CMP-3-deoxy-D-manno-octulosonate <=> KDO2-lipid IVA + CMP (R05074, EC 2.4.99.13). Catalysed by 3-deoxy-D-manno-octulosonic-acid transferase: PA1R_gp2912.
(9) KDO2-lipid IVA <=> Lauroyl-KDO2-lipid IV(A). Reaction R05146. No gene is listed for this step.
(10) Lauroyl-KDO2-lipid IV(A) <=> KDO2-lipid A. Reaction R05075. No gene is listed for this step.

Methionine biosynthesis, aspartate => homoserine => methionine (module M00017, partly present)
(1) L-Aspartate <=> 4-Phospho-L-aspartate. Reaction R00480 (PA1R_gp4427), as in step 1 of module M00016.
(2) 4-Phospho-L-aspartate <=> L-Aspartate 4-semialdehyde. Reaction R02291 (PA1R_gp0956), as in step 2 of module M00016.
(3) L-Aspartate 4-semialdehyde <=> L-Homoserine. Reaction R01773 (PA1R_gp1593), as in step 3 of module M00018. Alternatively: Reaction R01775 (PA1R_gp1593), as in step 3 of module M00018.
(4) L-Homoserine <=> O-Succinyl-L-homoserine. Succinyl-CoA + L-Homoserine <=> CoA + O-Succinyl-L-homoserine (R01777, EC 2.3.1.46). Catalysed by homoserine O-acetyltransferase/O-succinyltransferase: PA1R_gp3901.
(5) O-Succinyl-L-homoserine <=> L-Cystathionine. Reaction R03260. No gene is listed for this step.
(6) From the product of step 3: L-Homoserine <=> O-Phospho-L-homoserine. Reaction R01771 (PA1R_gp5334, PA1R_gp5374, PA1R_gp3429), as in step 4 of module M00018.
(7) O-Phospho-L-homoserine <=> L-Cystathionine. Reaction R13363. No gene is listed for this step.
(8) L-Cystathionine <=> L-Homocysteine. Reaction R01286. No gene is listed for this step.
(9) L-Homocysteine <=> L-Methionine. 5-Methyltetrahydrofolate + L-Homocysteine <=> Tetrahydrofolate + L-Methionine (R00946, EC 2.1.1.13). Catalysed by 5-methyltetrahydrofolate--homocysteine methyltransferase: PA1R_gp5469. Alternatively: 5-Methyltetrahydropteroyltri-L-glutamate + L-Homocysteine <=> Tetrahydropteroyltri-L-glutamate + L-Methionine (R04405, EC 2.1.1.14). Catalysed by 5-methyltetrahydropteroyltriglutamate--homocysteine methyltransferase: PA1R_gp5557.

C5 isoprenoid biosynthesis, non-mevalonate pathway (module M00096, partly present)
(1) D-Glyceraldehyde 3-phosphate + Pyruvate <=> 1-Deoxy-D-xylulose 5-phosphate. Pyruvate + D-Glyceraldehyde 3-phosphate <=> 1-Deoxy-D-xylulose 5-phosphate + CO2 (R05636, EC 2.2.1.7). Catalysed by 1-deoxy-D-xylulose-5-phosphate synthase: PA1R_gp1932.
(2) 1-Deoxy-D-xylulose 5-phosphate <=> 2-C-Methyl-D-erythritol 4-phosphate. 2-C-Methyl-D-erythritol 4-phosphate + NADP+ <=> 1-Deoxy-D-xylulose 5-phosphate + NADPH + H+ (R05688, EC 1.1.1.267). Catalysed by 1-deoxy-D-xylulose-5-phosphate reductoisomerase: PA1R_gp1467.
(3) 2-C-Methyl-D-erythritol 4-phosphate <=> 4-(Cytidine 5'-diphospho)-2-C-methyl-D-erythritol. 2-C-Methyl-D-erythritol 4-phosphate + CTP <=> 4-(Cytidine 5'-diphospho)-2-C-methyl-D-erythritol + Diphosphate (R05633, EC 2.7.7.60). Catalysed by 2-C-methyl-D-erythritol 4-phosphate cytidylyltransferase: PA1R_gp1450.
(4) 4-(Cytidine 5'-diphospho)-2-C-methyl-D-erythritol <=> 2-Phospho-4-(cytidine 5'-diphospho)-2-C-methyl-D-erythritol. 4-(Cytidine 5'-diphospho)-2-C-methyl-D-erythritol + ATP <=> 2-Phospho-4-(cytidine 5'-diphospho)-2-C-methyl-D-erythritol + ADP (R05634, EC 2.7.1.148). Catalysed by 4-diphosphocytidyl-2-C-methyl-D-erythritol kinase: PA1R_gp2577.
(5) 2-Phospho-4-(cytidine 5'-diphospho)-2-C-methyl-D-erythritol <=> 2-C-Methyl-D-erythritol 2,4-cyclodiphosphate. 2-Phospho-4-(cytidine 5'-diphospho)-2-C-methyl-D-erythritol <=> 2-C-Methyl-D-erythritol 2,4-cyclodiphosphate + CMP (R05637, EC 4.6.1.12). Catalysed by 2-C-methyl-D-erythritol 2,4-cyclodiphosphate synthase: PA1R_gp1445.
